LOS core oligosaccharide biosynthesis in Sulfurimonas denitrificans DSM 1251
Subsystem of Thiomicrospira_denitrificans_ATCC_33889_SEED_model (yw595/SEED), a genome-scale metabolic model of Sulfurimonas denitrificans DSM 1251. It holds 5 reactions and 4 genes.

- Sedoheptulose7-phosphate ⇌ D-Glycero-D-manno-heptose7-phosphate in the cytosol. sedoheptulose 7-phosphate isomerase (EC 5.-.-.-), encoded by peg.1851.
- ATP + D-Glycero-D-manno-heptose7-phosphate ⇌ ADP + D-Glycero-D-manno-heptose1-7-bisphosphate in the cytosol. D-glycero-D-manno-heptose 7-phosphate kinase (EC 2.7.-.-), encoded by peg.1858.
- H2O + D-Glycero-D-manno-heptose1-7-bisphosphate → Phosphate + H+ + D-Glycero-D-manno-heptose1-phosphate in the cytosol. D-glycero-D-manno-heptose 1,7-bisphosphate phosphatase (EC 3.1.-.-), encoded by peg.1852.
- ATP + D-Glycero-D-manno-heptose1-phosphate ⇌ PPi + ADP-D-glycero-D-manno-heptose in the cytosol. D-glycero-D-manno-hepose 1-phosphate adenyltransferase (EC 2.7.-.-), encoded by peg.1858.
- ADP-D-glycero-D-manno-heptose ⇌ ADP-L-glycero-D-manno-heptose in the cytosol. ADP-D-glycero-D-manno-heptose 6-epimerase (EC 5.1.3.20), encoded by peg.1857.